Phenylalanine metabolism in Streptococcus agalactiae
Subsystem of 1311.983 (emmamglass/PATHGENN), a genome-scale metabolic model of Streptococcus agalactiae. It holds 14 reactions and 16 genes.
The model file names no subsystems; reactions are grouped by the subsystem or pathway that their identifiers have in BiGG, VMH, KEGG or MetaCyc, so a group may be only a fragment of its pathway.
The model names genes by KEGG entries, such as sag:SAG1673. These are probably homologs, not this organism's own genes.

1. 3-Hydroxyadipyl-Coa Dehydrogenase (rxn37809_c), EC 1.1.1.157, 1.1.1.35
   NAD + (3S)-3-Hydroxyadipyl-CoA <-> NADH + 3-Oxoadipyl-CoA + H+  (cytosol)
   Genes: sag:SAG1673

2. Acetaldehyde Dehydrogenase (Acetylating) (rxn32711_c), EC 1.2.1.10
   NAD + CoA + Acetaldehyde <-> NADH + Acetyl-CoA + H+  (cytosol)
   Genes: sag:SAG0053

3. 2-phenylacetamide amidohydrolase (rxn32389_c), EC 3.5.1.4
   2-Phenylacetamide + H2O + H+ <-> NH3 + PACT  (cytosol)
   Genes: lagg:B0E33_10030 or sagm:BSA_15530 or sag:SAG1611

4. Phenylacetate-Coa Ligase (rxn30045_c), EC 6.2.1.30
   PACT + ATP + CoA -> Phenylacetyl-CoA + PPi + AMP + 2 H+  (cytosol)
   Genes: dba:Dbac_1405 or dwd:DSCW_47150

5. R09840 (rxn16681_c), EC 3.1.2.-
   H2O + Phenylacetyl-CoA -> 2-phenylacetate + CoA + H+  (cytosol)
   Genes: euc:EC1_17990

6. 2-hydroxy-6-ketononotrienedioate hydrolase (rxn04604_c), EC 3.7.1.-, 3.7.1.14
   2-Hydroxy-6-ketononatrienedioate + H2O -> Oxopent-4-enoate + H+ + Fumarate  (cytosol)
   Genes: bww:bwei_1512

7. 2-oxopent-4-enoate hydratase (rxn01893_c), EC 4.2.1.80
   Oxopent-4-enoate + H2O <-> 4-Hydroxy-2-oxovalerate  (cytosol)
   Genes: ebw:BWG_0239

8. 2-Hydroxy-6-Oxonona-2,4-Diene-1,9-Dioate Succinylhydrolase (rxn01895_c), EC 3.7.1.-, 3.7.1.14
   2-Hydroxy-6-oxonona-2,4-diene-1,9-dioate + H2O -> Succinate + H+ + Oxopent-4-enoate  (cytosol)
   Genes: bww:bwei_1512

9. 2,3-Dehydroadipyl-Coa Hydratase (rxn37816_c), EC 4.2.1.17
   (3S)-3-Hydroxyadipyl-CoA <-> 5-Carboxy-2-pentenoyl-CoA + H2O  (cytosol)
   Genes: dex:HWD60_13890

10. Caffeoyl-CoA O-methyltransferase (rxn33688_c), EC 2.1.1.104
   Caffeoyl-CoA + S-Adenosyl-L-methionine <-> Feruloyl-CoA + S-Adenosyl-homocysteine + H+  (cytosol)
   Genes: bsto:C0V70_03435

11. N-Benzoylglycine amidohydrolase (rxn01037_c), EC 3.5.1.32
   Hippurate + H2O <-> Glycine + Benzoate  (cytosol)
   Genes: bage:BADSM9389_38660 or hrb:Hrubri_3191

12. trans-Cinnamate,NADH:oxygen oxidoreductase (2,3-hydroxylating) (rxn04598_c), EC 1.14.12.19
   (E)-Cinnamate + NADH + O2 + H+ -> cis-3-(3-Carboxyethenyl)-3,5-cyclohexadiene-1,2-diol + NAD  (cytosol)
   Genes: labt:FIU93_08995

13. 3-phenylpropanoate,NADH:oxygen oxidoreductase (2,3-hydroxylating) (rxn04597_c), EC 1.14.12.19
   Phenylpropanoate + NADH + O2 + H+ -> cis-3-(3-carboxyethyl)-3,5-cyclohexadiene-1,2-diol + NAD  (cytosol)
   Genes: labt:FIU93_08995

14. Phenylalanine Transaminase (rxn38254_c), EC 2.6.1.1, 2.6.1.5, 2.6.1.57
   L-Glutamate + Phenylpyruvate <-> 2-Oxoglutarate + L-Phenylalanine  (cytosol)
   Genes: mdv:C5Q96_00430

Genes: sag:SAG1673, dba:Dbac_1405, dwd:DSCW_47150, sag:SAG0053, lagg:B0E33_10030, sagm:BSA_15530, sag:SAG1611, bww:bwei_1512, dex:HWD60_13890, bsto:C0V70_03435, bage:BADSM9389_38660, hrb:Hrubri_3191, euc:EC1_17990, labt:FIU93_08995, mdv:C5Q96_00430, ebw:BWG_0239